One carbon pool by folate in Ligilactobacillus salivarius
Subsystem of Lactobacillus salivarius strain KLF005 (Tjmoutinho/Lactobacillus), a genome-scale metabolic model of Ligilactobacillus salivarius. It holds 10 reactions and 6 genes.
The model file names no subsystems; reactions are grouped by the subsystem or pathway that their identifiers have in BiGG, VMH, KEGG or MetaCyc, so a group may be only a fragment of its pathway.

- NADP + 5-10-Methylenetetrahydrofolate <-> NADPH + 5-10-Methenyltetrahydrofolate in the cytosol. 5,10-methylenetetrahydrofolate:NADP+ oxidoreductase (EC 1.5.1.5), encoded by 1624__SBML_DOTYSBML_DOT__peg_._780 and 1624__SBML_DOTYSBML_DOT__peg_._780.
- H2O + 5-10-Methenyltetrahydrofolate <-> H+ + 10-Formyltetrahydrofolate in the cytosol. 5,10-Methenyltetrahydrofolate 5-hydrolase(decyclizing) (EC 3.5.4.9), encoded by 1624__SBML_DOTYSBML_DOT__peg_._511 or (1624__SBML_DOTYSBML_DOT__peg_._780 and 1624__SBML_DOTYSBML_DOT__peg_._780).
- ATP + Formate + Tetrahydrofolate <-> ADP + Phosphate + 10-Formyltetrahydrofolate in the cytosol. Formate:tetrahydrofolate ligase (ADP-forming) (EC 6.3.4.3), encoded by 1624__SBML_DOTYSBML_DOT__peg_._511.
- 2 H+ + Tetrahydrofolate + N-Formyl-GAR <-> H2O + 5-10-Methenyltetrahydrofolate + GAR in the cytosol. rxn03005 (EC 2.1.2.2), encoded by 1624__SBML_DOTYSBML_DOT__peg_._1485.
- H2O + 5-10-Methenyltetrahydrofolate <-> H+ + 5-Formyltetrahydrofolate in the cytosol. S-Aminomethyldihydrolipoylprotein:(6S)-tetrahydrofolate aminomethyltransferase (ammonia-forming) (EC 2.1.2.10), encoded by 1624__SBML_DOTYSBML_DOT__peg_._1485.
- L-Glutamate + 5-Formyltetrahydrofolate <-> H+ + Tetrahydrofolate + N-Formyl-L-glutamate in the cytosol. 5-Formyltetrahydrofolate:L-glutamate N-formiminotransferase (EC 2.1.2.5), encoded by 1624__SBML_DOTYSBML_DOT__peg_._1969.
- NADP + Tetrahydrofolate <-> NADPH + H+ + Dihydrofolate in the cytosol. 5,6,7,8-Tetrahydrofolate:NADP+ oxidoreductase (EC 1.5.1.3), encoded by 1624__SBML_DOTYSBML_DOT__peg_._985.
- NADP + Dihydrofolate <-> NADPH + H+ + Folate in the cytosol. Dihydrofolate:NADP+ oxidoreductase (EC 1.5.1.3), encoded by 1624__SBML_DOTYSBML_DOT__peg_._985.
- ATP + 5-Formyltetrahydrofolate -> ADP + Phosphate + 5-10-Methenyltetrahydrofolate in the cytosol. 5-Formyltetrahydrofolate cyclo-ligase (ADP-forming) (EC 6.3.3.2), encoded by 1624__SBML_DOTYSBML_DOT__peg_._765.
- NADH + H+ + 5-10-Methylenetetrahydrofolate -> NAD + 5-Methyltetrahydrofolate in the cytosol. 5-methyltetrahydrofolate:NAD+ oxidoreductase (EC 1.5.1.20), no gene assigned.